Amino Acid Metabolism in an organism or community that the file does not name
Subsystem of SRR9219825.asm1 (Gibbons-Lab/2021_microbiome_course_data), a genome-scale metabolic model of an organism or community that the file does not name. It holds 43 reactions and 24 genes.
The model file names no subsystems; reactions are grouped by the subsystem or pathway that their identifiers have in BiGG, VMH, KEGG or MetaCyc, so a group may be only a fragment of its pathway.

- (S)-2-Acetolactate => 2-Oxo-3-hydroxyisovalerate in the cytosol. 2-Acetolactate methylmutase, encoded by k141_61_91.
- (R)-2,3-Dihydroxy-3-methylbutanoate + NADP+ <=> 2-Oxo-3-hydroxyisovalerate + H+ + NADPH in the cytosol. (R)-2,3-Dihydroxy-3-methylbutanoate:NADP+ oxidoreductase, encoded by k141_61_91.
- 2 methylbutyraldehyde + H2O + NAD+ <=> 2 methyl butanoic acid + 2 H+ + NADH in the cytosol. 2 methylbutanal dehydrogenase acid forming, no gene assigned.
- (S)-2-Acetolactate + Thiamine diphosphate <=> Hydroxy ethyl Thiamin diphosphate + Pyruvate in the cytosol. Acetolactate synthase (EC 2.2.1.6), no gene assigned.
- O-Acetyl-L-serine + Reduced thioredoxin + Thiosulfate => Acetate + L-Cysteine + Sulfite + Oxidized thioredoxin + H+ in the cytosol. O3-Acetyl-L-serine acetate-lyase (adding hydrogen sulfide), encoded by k141_20_554.
- 2-Oxoglutarate + L-Cysteine => L-Glutamate + Mercaptopyruvate in the cytosol. Aspartate transaminase, encoded by k141_66_91.
- 2-Oxoglutarate + N6 Acetyl LL 2 6 diaminoheptanedioate + H+ <=> N Acetyl L 2 amino 6 oxopimelate + L-Glutamate in the cytosol. Acetyldiaminopimelate transaminase, no gene assigned.
- Ala L glu L + H2O <=> L-Alanine + L-Glutamate in the cytosol. Aminopeptidase, encoded by k141_51_117.
- L-Alanine + H2O + NAD+ => H+ + NADH + Ammonium + Pyruvate in the cytosol. L-alanine dehydrogenase (EC 1.4.1.1), encoded by k141_20_278.
- Ala L asp L + H2O <=> L-Alanine + L-Aspartate in the cytosol. Aminopeptidase, encoded by k141_51_117.
- H2O + H+ + Met L ala L C8H16N2O3S <=> L-Alanine + L-Methionine in the cytosol. Aminopeptidase, encoded by k141_51_117.
- Gly asp L + H2O <=> L-Aspartate + Glycine in the cytosol. Aminopeptidase, encoded by k141_51_117.
- L-Aspartate + ATP + L-Citrulline => AMP + N(omega)-(L-Arginino)succinate + Diphosphate + H+ in the cytosol. Argininosuccinate synthase, reversible, encoded by k141_20_58.
- Gly asn L + H2O <=> L-Asparagine + Glycine in the cytosol. Aminopeptidase, encoded by k141_51_117.
- Gly glu L + H2O <=> L-Glutamate + Glycine in the cytosol. Aminopeptidase, encoded by k141_51_117.
- N2-Acetyl-L-ornithine + L-Glutamate <=> N-Acetyl-L-glutamate + Ornithine in the cytosol. Ornithine transacetylase (EC 2.3.1.35), encoded by k141_20_53.
- Carbamoyl phosphate + Ornithine <=> L-Citrulline + H+ + Phosphate in the cytosol. Ornithine carbamoyltransferase, encoded by k141_20_56.
- Gly pro L C7H12N2O3 + H2O => Glycine + H+ + L-Proline in the cytosol. Aminopeptidase, encoded by k141_51_117.
- H2O + Proline-histidine-glutamine tripeptide => L-Glutamate + L-Histidine + L-Proline in the cytosol. Aminopeptidase, encoded by k141_51_117.
- H2O + Serine-glutamine-glycine tripeptide => L-Glutamate + Glycine + L-Serine in the cytosol. Aminopeptidase, encoded by k141_51_117.
- 2 ATP + L-Glutamine + H2O + Bicarbonate => 2 ADP + Carbamoyl phosphate + L-Glutamate + 2 H+ + Phosphate in the cytosol. Carbamoyl-phosphate synthase (glutamine-hydrolysing), encoded by k141_20_490 and k141_20_491.
- 5-O-(1-Carboxyvinyl)-3-phosphoshikimate => Chorismate + Phosphate in the cytosol. Chorismate synthase, encoded by k141_20_299.
- O-Acetyl-L-serine + L-Homocysteine => Acetate + L-Cystathionine + H+ in the cytosol. Cystathionine gamma-lyase, encoded by k141_20_553.
- 2-Dehydro-3-deoxy-D-arabino-heptonate 7-phosphate => 3-Dehydroquinate + Phosphate in the cytosol. 3-dehydroquinate synthase, encoded by k141_20_298.
- ATP + L-Homoserine => ADP + O-Phospho-L-homoserine + H+ in the cytosol. Homoserine kinase, encoded by k141_59_69.
- 3-Carboxy-2-hydroxy-4-methylpentanoate + NAD+ => (2S)-2-isopropyl-3-oxosuccinate + H+ + NADH in the cytosol. 3-isopropylmalate dehydrogenase, encoded by k141_63_53.
- (2S)-2-isopropyl-3-oxosuccinate + H+ => 4-Methyl-2-oxopentanoate + CO2 in the cytosol. (2S)-2-isopropyl-3-oxosuccinate decarboxylation (spontaneous), no gene assigned.
- LL-2,6-Diaminoheptanedioate + 2-Oxoglutarate => L-Glutamate + H2O + H+ + 2,3,4,5-Tetrahydrodipicolinate in the cytosol. LL-diaminopimelate aminotransferase (EC 2.6.1.83), encoded by k141_20_531.
- L-Histidinol + NAD+ => H+ + L-Histidinal + NADH in the cytosol. L-Histidinol NAD oxidoreductase, encoded by k141_51_162.
- H2O + L-Histidinal + NAD+ => 2 H+ + L-Histidine + NADH in the cytosol. L-Histidinal NAD oxidoreductase, encoded by k141_51_162.
- S-Adenosyl-L-homocysteine + H+ + 5 Methyltetrahydropteroyltri L glutamate C25H36N8O12 <=> S-Adenosyl-L-methionine + Tetrahydropteroyltri L glutamate C24H34N8O12 in the cytosol. 5-methyltetrahydropteroyltriglutamate methyltransferase, encoded by k141_20_241.
- Glyceraldehyde 3-phosphate + L-Glutamine + Alpha-D-Ribose 5-phosphate => L-Glutamate + 3 H2O + H+ + Phosphate + Pyridoxal 5'-phosphate in the cytosol. Pyridoxal-5-phosphate synthase, encoded by k141_59_77 and k141_59_78.
- Glyceraldehyde 3-phosphate + L-Glutamine + D-Ribulose 5-phosphate => L-Glutamate + 3 H2O + H+ + Phosphate + Pyridoxal 5'-phosphate in the cytosol. Pyridoxal-5-phosphate synthase, encoded by k141_59_77 and k141_59_78.
- H2O + 1-(5-Phosphoribosyl)-ATP => Diphosphate + 1-(5-Phosphoribosyl)-AMP + H+ in the cytosol. Phosphoribosyl-ATP pyrophosphatase, encoded by k141_20_107.
- 2-Methylbutanoyl-CoA + Phosphate => 2 methylbutanoyl p + CoA in the cytosol. 2 oxobutanoyl coa phosphotransacetylation, encoded by k141_20_317.
- 2 methylbutanoyl p + ADP => 2 methyl butanoic acid + ATP in the cytosol. 2 methylbutanoyl p acyl kinase, encoded by k141_20_316.
- Isovaleryl-CoA + Phosphate => CoA + Isovaleryl phosphate in the cytosol. Isovaleryl coa phosphotransacetylation, encoded by k141_20_317.
- ADP + Isovaleryl phosphate => 3 methylbutanoic acid + ATP in the cytosol. Isovaleryl p acyl kinase, encoded by k141_20_316.
- Isobutyryl-CoA + Phosphate => CoA + Isobutyryl phosphate in the cytosol. Isobutyryl phosphotransacetylase, encoded by k141_20_317.
- ADP + Isobutyryl phosphate => 2 methylpropanoic acid + ATP in the cytosol. Isobutyryl p acyl kinase, encoded by k141_20_316.
- 2 methylpropanoic acid [cytosol] + H+ [cytosol] <=> 2 methylpropanoic acid [extracellular space] + H+ [extracellular space]. 2 methylpropanoic acid transport H symport, no gene assigned.
- H2O + L-Threonine O-3-phosphate <=> Phosphate + L-Threonine in the cytosol. Phospho-threonine phosphatase, encoded by k141_61_58.
- O2 + Phenylpyruvate => Benzaldehyde + H+ + Oxalate in the cytosol. Phenylpyruvate oxidation chemical, no gene assigned.

Genes: k141_61_91, k141_20_316, k141_20_554, k141_20_278, k141_51_117, k141_20_58, k141_66_91, k141_20_490, k141_20_491, k141_20_299, k141_20_553, k141_20_298, k141_59_69, k141_63_53, k141_20_531, k141_51_162, k141_20_241, k141_20_56, k141_20_53, k141_59_77, k141_59_78, k141_20_107, k141_20_317, k141_61_58